Pentose phosphate pathway in Escherichia coli KTE106
Subsystem of AGORA2 Escherichia coli KTE106, a genome-scale metabolic model of Escherichia coli KTE106, version 2.01. It holds 31 reactions and 49 genes.

- 5-Dehydro-D-gluconate + H+ + NADPH <-> D-gluconate + NADP+ in the cytosol. 5-dehydro-D-gluconate reductase (EC 1.1.1.69), encoded by WI9_RS02945 or WP_000998695.1.
- D-gluconate -> 2-Dehydro-3-deoxy-D-gluconate + H2O in the cytosol. Gluconate dehydratase (EC 4.2.1.39), encoded by WP_001623900.1.
- ATP + D-gluconate -> 6-Phospho-D-gluconate + ADP + H+ in the cytosol. gluconokinase (EC 2.7.1.12), encoded by (WP_000108320.1 or WI9_RS07465 or WI9_RS02935) or (WP_000108320.1 or WI9_RS07465 or WI9_RS02935).
- 6-Phospho-D-gluconate -> 2-Dehydro-3-deoxy-D-gluconate 6-phosphate + H2O in the cytosol. 6-phosphogluconate dehydratase (EC 4.2.1.12), encoded by 1169374.3.1825_2.peg.
- 2-Dehydro-3-deoxy-D-gluconate 6-phosphate -> Glyceraldehyde 3-phosphate + Pyruvate in the cytosol. 2-dehydro-3-deoxy-phosphogluconate aldolase (EC 4.1.2.14), no gene assigned.
- 2-deoxy-D-ribose 5-phosphate(2-) <-> Acetaldehyde + Glyceraldehyde 3-phosphate in the cytosol. 2-Deoxy-D-ribose-5-phosphate acetaldehyde-lyase (EC 4.1.2.4), encoded by WI9_RS02355.
- Glyceraldehyde 3-phosphate + Sedoheptulose 7-phosphate <-> D-Erythrose 4-phosphate + D-Fructose 6-phosphate in the cytosol. Transaldolase (EC 2.2.1.2), encoded by 1169374.3.2534_41.peg or 1169374.3.4651_41.peg.
- Sedoheptulose 1,7-bisphosphate <-> Dihydroxyacetone phosphate + D-Erythrose 4-phosphate in the cytosol. Sedoheptulose 1,7-bisphosphate D-glyceraldehyde-3-phosphate-lyase (EC 4.1.2.13), encoded by WI9_RS10210 or WI9_RS14005 or WP_000440772.1.
- D-Erythrose 4-phosphate + D-xylulose 5-phosphate(2-) <-> D-Fructose 6-phosphate + Glyceraldehyde 3-phosphate in the cytosol. Transketolase (EC 2.2.1.1), encoded by 1169374.3.2535_42.peg or 1169374.3.2998_42.peg or 1169374.3.4006_42.peg.
- H+ + Thiamine diphosphate + D-xylulose 5-phosphate(2-) <-> alpha,beta-Dihydroxyethyl-ThDP + Glyceraldehyde 3-phosphate in the cytosol. D-xylulose-5-phosphate:thiamin diphosphate glycolaldehydetransferase, encoded by WP_000006817.1.
- alpha-D-Ribose 5-phosphate + D-xylulose 5-phosphate(2-) <-> Glyceraldehyde 3-phosphate + Sedoheptulose 7-phosphate in the cytosol. Transketolase (EC 2.2.1.1), encoded by 1169374.3.2535_42.peg or 1169374.3.2998_42.peg or 1169374.3.4006_42.peg.
- ATP + Sedoheptulose 7-phosphate -> ADP + H+ + Sedoheptulose 1,7-bisphosphate in the cytosol. ATPSedoheptulose 7-phosphate 1-phosphotransferase (EC 2.7.1.11), encoded by WI9_RS04860.
- 6-Phospho-D-gluconate + NADP+ -> CO2 + NADPH + D-ribulose 5-phosphate(2-) in the cytosol. Phosphogluconate Dehydrogenase (EC 1.1.1.351, 1.1.1.44), encoded by 1169374.3.2122_18.peg.
- D-ribulose 5-phosphate(2-) <-> D-xylulose 5-phosphate(2-) in the cytosol. Ribulose 5-Phosphate 3-Epimerase (EC 5.1.3.1), encoded by (WI9_RS07755 or WP_000816280.1) or (WI9_RS14285 or WI9_RS24125 or WP_001100778.1 or WP_001100788.1).
- alpha-D-Ribose 5-phosphate <-> D-ribulose 5-phosphate(2-) in the cytosol. Ribose-5-Phosphate Isomerase (EC 5.3.1.6), encoded by 1169374.3.4313_40.peg.
- ATP + 2-deoxy-D-ribose -> 2-deoxy-D-ribose 5-phosphate(2-) + ADP + H+ in the cytosol. Deoxyribokinase (EC 2.7.1.15), encoded by WP_000196715.1 or WP_001361088.1 or WI9_RS05695.
- 2-Deoxy-D-ribose 1-phosphate <-> 2-deoxy-D-ribose 5-phosphate(2-) in the cytosol. 2-Deoxy-D-Ribose 1-Phosphate 1, 5-Phosphomutase Ec:5.4.2.7, encoded by (WP_000816466.1 or WI9_RS02345 or WP_001468077.1) or WI9_RS03545.
- D-Glucose 6-phosphate + NADP+ -> 6-phospho-D-glucono-1,5-lactone + H+ + NADPH in the cytosol. glucose 6-phosphate dehydrogenase, encoded by WP_000301727.1 or WI9_RS15735.
- 6-phospho-D-glucono-1,5-lactone + H2O -> 6-Phospho-D-gluconate + H+ in the cytosol. 6-Phosphogluconolactonase (EC 3.1.1.31), encoded by 1169374.3.735_32.peg.
- D-glucose [periplasm] + H2O [periplasm] + Ubiquinone-8 [cytosol] -> D-gluconate [periplasm] + H+ [periplasm] + Ubiquinol-8 [cytosol]. Glucose dehydrogenase (ubiquinone-8 as acceptor), periplasmatic, no gene assigned.
- beta D-glucose + Menaquinone 8 <-> Gluconolactone + Menaquinol 8 in the cytosol. beta-D-Glucose:quinone 1-oxoreductase (menaquinone), encoded by 1169374.3.4773_17.peg.
- beta D-glucose + Ubiquinone-8 -> Gluconolactone + Ubiquinol-8 in the cytosol. beta-D-Glucose:quinone 1-oxoreductase (ubiquinone), irreversible, encoded by 1169374.3.4773_17.peg.
- Sedoheptulose + ATP <-> Sedoheptulose 1-phosphate + ADP + H+ in the cytosol. ATP:Sedoheptulose 1-Phosphotransferase (EC 2.7.1.3), encoded by WI9_RS04540.
- 5-Dehydro-D-gluconate + H+ + NADH <-> L-Idonate + NAD+ in the cytosol. L-idonate 5-dehydrogenase (EC 1.1.1.264), encoded by (WI9_RS02940 or WP_001197415.1) or (WP_001197415.1 or WI9_RS02940).
- 5-Dehydro-D-gluconate + H+ + NADPH -> L-Idonate + NADP+ in the cytosol. L-indonate 5-dehydrogenase (NADP) (EC 1.1.1.264), encoded by (WI9_RS02940 or WP_001197415.1) or (WI9_RS02940 or WP_001197415.1).
- alpha-D-Ribose 1-phosphate <-> alpha-D-Ribose 5-phosphate in the cytosol. Phosphopentomutase (EC 5.4.2.-, 5.4.2.2, 5.4.2.7), encoded by (WP_001468077.1 or WP_000816466.1 or WI9_RS02345) or (WI9_RS17830 or WP_000775771.1) or WI9_RS03545.
- ATP + alpha-D-Ribose 5-phosphate <-> AMP + H+ + 5-Phospho-alpha-D-ribose 1-diphosphate in the cytosol. Phosphoribosylpyrophosphate Synthetase (EC 2.7.6.1), encoded by WI9_RS18355 or WP_001298109.1.
- ATP + D-ribose -> ADP + H+ + alpha-D-Ribose 5-phosphate in the cytosol. Ribokinase (EC 2.7.1.15), encoded by WI9_RS05695 or WP_001361088.1 or WP_000196715.1.
- ATP + D-ribulose -> ADP + H+ + D-ribulose 5-phosphate(2-) in the cytosol. D-Ribulokinase (EC 2.7.1.47), encoded by (WP_000951868.1 or WI9_RS01940) or (WI9_RS13970 or WP_001195614.1).
- ATP + L-Ribulose -> ADP + H+ + L-Ribulose 5-phosphate in the cytosol. L-ribulokinase (L-ribulose) (EC 2.7.1.16), encoded by WI9_RS01940 or WP_000951868.1.
- ATP + D-xylulose -> ADP + H+ + D-xylulose 5-phosphate(2-) in the cytosol. Xylulokinase (EC 2.7.1.17), encoded by WI9_RS06750.